Fructose and mannose metabolism in Secundilactobacillus similis DSM 23365 = JCM 2765
Subsystem of Lactobacillus similis DSM 23365 = JCM 2765 (Tjmoutinho/Lactobacillus), a genome-scale metabolic model of Secundilactobacillus similis DSM 23365 = JCM 2765. It holds 4 reactions and 6 genes.
The model file names no subsystems; reactions are grouped by the subsystem or pathway that their identifiers have in BiGG, VMH, KEGG or MetaCyc, so a group may be only a fragment of its pathway.

1. ATP:D-glyceraldehyde 3-phosphotransferase, EC 2.7.1.28
   ATP + D-Glyceraldehyde <-> ADP + H+ + Glyceraldehyde3-phosphate  (cytosol)
   Genes: 1423804_._3_._peg_._382

2. ATP:D-fructose 1-phosphotransferase, EC 2.7.1.3
   ATP + D-Fructose <-> ADP + H+ + D-fructose-1-phosphate  (cytosol)
   Genes: 1423804_._3_._peg_._3024

3. ATP:D-fructose-1-phosphate 6-phosphotransferase, EC 2.7.1.56
   ATP + D-fructose-1-phosphate <-> ADP + H+ + D-fructose-1,6-bisphosphate  (cytosol)
   Genes: 1423804_._3_._peg_._3359

4. L-Rhamnulose-1-phosphate lactaldehyde-lyase, EC 4.1.2.19
   L-Rhamnulose 1-phosphate <-> Glycerone-phosphate + L-Lactaldehyde  (cytosol)
   Genes: 1423804_._3_._peg_._1439 or 1423804_._3_._peg_._1529 or 1423804_._3_._peg_._1530